# Biosynthesis of secondary metabolites - Pseudomonas aeruginosa SCV20265 (part 1 of 3)
KEGG pathway paes01110
Organism: Pseudomonas aeruginosa SCV20265 (Prokaryotes > Bacteria > other Gammaproteobacteria > Pseudomonas)
The steps and any description are KEGG's general ones. This genome's genes are matched to them by orthology.
Class: Pathway map

Valine/isoleucine biosynthesis, pyruvate => valine / 2-oxobutanoate => isoleucine (module M00019, complete in this genome)
Step 1: Pyruvate <=> (S)-2-Acetolactate. (S)-2-Acetolactate + CO2 <=> 2 Pyruvate (R00226, EC 2.2.1.6). Catalysed by acetolactate synthase I/II/III large subunit: SCV20265_0783, SCV20265_3354, SCV20265_4007, SCV20265_5347; acetolactate synthase I/III small subunit: SCV20265_5346.
Step 2: (S)-2-Acetolactate <=> 3-Hydroxy-3-methyl-2-oxobutanoic acid (R05071, EC 1.1.1.86). Catalysed by ketol-acid reductoisomerase: SCV20265_5345.
Step 3: 3-Hydroxy-3-methyl-2-oxobutanoic acid <=> (R)-2,3-Dihydroxy-3-methylbutanoate. (R)-2,3-Dihydroxy-3-methylbutanoate + NADP+ <=> 3-Hydroxy-3-methyl-2-oxobutanoic acid + NADPH + H+ (R04440, EC 1.1.1.86). Catalysed by ketol-acid reductoisomerase: SCV20265_5345.
* Alternative to steps 2-3: (S)-2-Acetolactate => (R)-2,3-Dihydroxy-3-methylbutanoate. (R)-2,3-Dihydroxy-3-methylbutanoate + NADP+ <=> (S)-2-Acetolactate + NADPH + H+ (R04439, EC 1.1.1.86). Catalysed by ketol-acid reductoisomerase: SCV20265_5345.
Step 4: (R)-2,3-Dihydroxy-3-methylbutanoate <=> 3-Methyl-2-oxobutanoic acid. (R)-2,3-Dihydroxy-3-methylbutanoate <=> 3-Methyl-2-oxobutanoic acid + H2O (R04441, EC 4.2.1.9). Catalysed by dihydroxy-acid dehydratase: SCV20265_0368.
Step 5: 3-Methyl-2-oxobutanoic acid <=> L-Valine. L-Valine + 2-Oxoglutarate <=> 3-Methyl-2-oxobutanoic acid + L-Glutamate (R01214, EC 2.6.1.42). Catalysed by branched-chain amino acid aminotransferase: SCV20265_5681.
Step 6: New starting compound: 2-Oxobutanoate <=> (S)-2-Aceto-2-hydroxybutanoate. Pyruvate + 2-Oxobutanoate <=> (S)-2-Aceto-2-hydroxybutanoate + CO2 (R08648, EC 2.2.1.6). Catalysed by acetolactate synthase I/II/III large subunit: SCV20265_0783, SCV20265_3354, SCV20265_4007, SCV20265_5347; acetolactate synthase I/III small subunit: SCV20265_5346.
Step 7: (S)-2-Aceto-2-hydroxybutanoate <=> (R)-3-Hydroxy-3-methyl-2-oxopentanoate (R05069, EC 1.1.1.86). Catalysed by ketol-acid reductoisomerase: SCV20265_5345.
Step 8: (R)-3-Hydroxy-3-methyl-2-oxopentanoate <=> (R)-2,3-Dihydroxy-3-methylpentanoate. (R)-2,3-Dihydroxy-3-methylpentanoate + NADP+ <=> (R)-3-Hydroxy-3-methyl-2-oxopentanoate + NADPH + H+ (R05068, EC 1.1.1.86). Catalysed by ketol-acid reductoisomerase: SCV20265_5345.
Step 9: (R)-2,3-Dihydroxy-3-methylpentanoate <=> (S)-3-Methyl-2-oxopentanoic acid. (R)-2,3-Dihydroxy-3-methylpentanoate <=> (S)-3-Methyl-2-oxopentanoic acid + H2O (R05070, EC 4.2.1.9). Catalysed by dihydroxy-acid dehydratase: SCV20265_0368.
Step 10: (S)-3-Methyl-2-oxopentanoic acid <=> L-Isoleucine. L-Isoleucine + 2-Oxoglutarate <=> (S)-3-Methyl-2-oxopentanoic acid + L-Glutamate (R02199, EC 2.6.1.42). Catalysed by branched-chain amino acid aminotransferase: SCV20265_5681.

Histidine biosynthesis, PRPP => histidine (module M00026, complete in this genome)
Step 1: 5-Phospho-alpha-D-ribose 1-diphosphate <=> 1-(5-Phospho-D-ribosyl)-ATP. 1-(5-Phospho-D-ribosyl)-ATP + Diphosphate <=> ATP + 5-Phospho-alpha-D-ribose 1-diphosphate (R01071, EC 2.4.2.17). Catalysed by ATP phosphoribosyltransferase: SCV20265_5076; ATP phosphoribosyltransferase regulatory subunit: SCV20265_5599.
Step 2: 1-(5-Phospho-D-ribosyl)-ATP <=> Phosphoribosyl-AMP. 1-(5-Phospho-D-ribosyl)-ATP + H2O <=> Phosphoribosyl-AMP + Diphosphate (R04035, EC 3.6.1.31). Catalysed by phosphoribosyl-ATP pyrophosphohydrolase: SCV20265_5739.
Step 3: Phosphoribosyl-AMP <=> 5-(5-Phospho-D-ribosylaminoformimino)-1-(5-phosphoribosyl)-imidazole-4-carboxamide. Phosphoribosyl-AMP + H2O <=> 5-(5-Phospho-D-ribosylaminoformimino)-1-(5-phosphoribosyl)-imidazole-4-carboxamide (R04037, EC 3.5.4.19). Catalysed by phosphoribosyl-AMP cyclohydrolase: SCV20265_5738.
Step 4: 5-(5-Phospho-D-ribosylaminoformimino)-1-(5-phosphoribosyl)-imidazole-4-carboxamide <=> N-(5'-Phospho-D-1'-ribulosylformimino)-5-amino-1-(5''-phospho-D-ribosyl)-4-imidazolecarboxamide (R04640, EC 5.3.1.16). Catalysed by phosphoribosylformimino-5-aminoimidazole carboxamide ribotide isomerase: SCV20265_5815.
Step 5: N-(5'-Phospho-D-1'-ribulosylformimino)-5-amino-1-(5''-phospho-D-ribosyl)-4-imidazolecarboxamide <=> D-erythro-1-(Imidazol-4-yl)glycerol 3-phosphate. N-(5'-Phospho-D-1'-ribulosylformimino)-5-amino-1-(5''-phospho-D-ribosyl)-4-imidazolecarboxamide + L-Glutamine <=> D-erythro-1-(Imidazol-4-yl)glycerol 3-phosphate + 1-(5'-Phosphoribosyl)-5-amino-4-imidazolecarboxamide + L-Glutamate (R04558, EC 4.3.2.10). Catalysed by imidazole glycerol-phosphate synthase subunit HisF: SCV20265_5814; imidazole glycerol-phosphate synthase subunit HisH: SCV20265_5817.
Step 6: D-erythro-1-(Imidazol-4-yl)glycerol 3-phosphate <=> 3-(Imidazol-4-yl)-2-oxopropyl phosphate. D-erythro-1-(Imidazol-4-yl)glycerol 3-phosphate <=> 3-(Imidazol-4-yl)-2-oxopropyl phosphate + H2O (R03457, EC 4.2.1.19). Catalysed by imidazoleglycerol-phosphate dehydratase: SCV20265_5818.
Step 7: 3-(Imidazol-4-yl)-2-oxopropyl phosphate <=> L-Histidinol phosphate. L-Histidinol phosphate + 2-Oxoglutarate <=> 3-(Imidazol-4-yl)-2-oxopropyl phosphate + L-Glutamate (R03243, EC 2.6.1.9). Catalysed by histidinol-phosphate aminotransferase: SCV20265_1895, SCV20265_2776, SCV20265_5073.
Step 8: L-Histidinol phosphate <=> L-Histidinol. L-Histidinol phosphate + H2O <=> L-Histidinol + Orthophosphate (R03013, EC 3.1.3.15). Catalysed by histidinol-phosphatase: SCV20265_0350, SCV20265_4280.
Step 9: L-Histidinol <=> L-Histidinal. L-Histidinol + NAD+ <=> L-Histidinal + NADH + H+ (R03012, EC 1.1.1.23). Catalysed by histidinol dehydrogenase: SCV20265_5074.
Step 10: L-Histidinal <=> L-Histidine. L-Histidinal + H2O + NAD+ <=> L-Histidine + NADH + H+ (R01163, EC 1.1.1.23). Catalysed by histidinol dehydrogenase: SCV20265_5074.

Heme biosynthesis, plants and bacteria, glutamate => heme (module M00121, complete in this genome)
Step 1: L-Glutamate <=> L-Glutamyl-tRNA(Glu). tRNA(Glu) + L-Glutamate + ATP <=> L-Glutamyl-tRNA(Glu) + Diphosphate + AMP (R05578, EC 6.1.1.17). Catalysed by glutamyl-tRNA synthetase: SCV20265_1914.
Step 2: L-Glutamyl-tRNA(Glu) <=> (S)-4-Amino-5-oxopentanoate. L-Glutamyl-tRNA(Glu) + NADPH + H+ <=> (S)-4-Amino-5-oxopentanoate + tRNA(Glu) + NADP+ (R04109, EC 1.2.1.70). Catalysed by glutamyl-tRNA reductase: SCV20265_5304.
Step 3: (S)-4-Amino-5-oxopentanoate <=> 5-Aminolevulinate. 5-Aminolevulinate <=> (S)-4-Amino-5-oxopentanoate (R02272, EC 5.4.3.8). Catalysed by glutamate-1-semialdehyde 2,1-aminomutase: SCV20265_0884, SCV20265_0999, SCV20265_6257.
Step 4: 5-Aminolevulinate <=> Porphobilinogen. 2 5-Aminolevulinate <=> Porphobilinogen + 2 H2O (R00036, EC 4.2.1.24). Catalysed by porphobilinogen synthase: SCV20265_5966.
Step 5: Porphobilinogen <=> Hydroxymethylbilane. 4 Porphobilinogen + H2O <=> Hydroxymethylbilane + 4 Ammonia (R00084, EC 2.5.1.61). Catalysed by hydroxymethylbilane synthase: SCV20265_5984.
Step 6: Hydroxymethylbilane <=> Uroporphyrinogen III. Hydroxymethylbilane <=> Uroporphyrinogen III + H2O (R03165, EC 4.2.1.75). Catalysed by uroporphyrinogen-III synthase: SCV20265_5983.
Step 7: Uroporphyrinogen III <=> Coproporphyrinogen III. Uroporphyrinogen III <=> Coproporphyrinogen III + 4 CO2 (R03197, EC 4.1.1.37). Catalysed by uroporphyrinogen decarboxylase: SCV20265_5705.
Step 8: Coproporphyrinogen III <=> Protoporphyrinogen IX. Coproporphyrinogen III + Oxygen <=> Protoporphyrinogen IX + 2 CO2 + 2 H2O (R03220, EC 1.3.3.3). Catalysed by coproporphyrinogen III oxidase: SCV20265_0023. Alternatively: Coproporphyrinogen III + 2 S-Adenosyl-L-methionine <=> Protoporphyrinogen IX + 2 CO2 + 2 L-Methionine + 2 5'-Deoxyadenosine (R06895, EC 1.3.98.3). Catalysed by oxygen-independent coproporphyrinogen III oxidase: SCV20265_3871.
Step 9: Protoporphyrinogen IX => Protoporphyrin. Protoporphyrinogen IX + 3 Acceptor <=> Protoporphyrin + 3 Reduced acceptor (R12605, EC 1.3.99.-). Catalysed by protoporphyrinogen IX oxidase: SCV20265_0673.
Step 10: Protoporphyrin <=> Heme. Protoporphyrin + Fe2+ <=> Heme + 2 H+ (R00310, EC 4.98.1.1). Catalysed by protoporphyrin/coproporphyrin ferrochelatase: SCV20265_5293.

Riboflavin biosynthesis, plants and bacteria, GTP => riboflavin/FMN/FAD (module M00125, complete in this genome)
Step 1: GTP <=> 2,5-Diamino-6-(5-phospho-D-ribosylamino)pyrimidin-4(3H)-one. GTP + 4 H2O <=> Formate + 2,5-Diamino-6-(5-phospho-D-ribosylamino)pyrimidin-4(3H)-one + 2 Orthophosphate (R00425, EC 3.5.4.25). Catalysed by GTP cyclohydrolase II: SCV20265_0927; 3,4-dihydroxy 2-butanone 4-phosphate synthase / GTP cyclohydrolase II: SCV20265_0920.
Step 2: 2,5-Diamino-6-(5-phospho-D-ribosylamino)pyrimidin-4(3H)-one <=> 5-Amino-6-(5'-phosphoribosylamino)uracil. 2,5-Diamino-6-(5-phospho-D-ribosylamino)pyrimidin-4(3H)-one + H2O <=> 5-Amino-6-(5'-phosphoribosylamino)uracil + Ammonia (R03459, EC 3.5.4.26). Catalysed by diaminohydroxyphosphoribosylaminopyrimidine deaminase / 5-amino-6-(5-phosphoribosylamino)uracil reductase: SCV20265_0918.
Step 3: 5-Amino-6-(5'-phosphoribosylamino)uracil <=> 5-Amino-6-(5'-phospho-D-ribitylamino)uracil. 5-Amino-6-(5'-phospho-D-ribitylamino)uracil + NADP+ <=> 5-Amino-6-(5'-phosphoribosylamino)uracil + NADPH + H+ (R03458, EC 1.1.1.193). Catalysed by diaminohydroxyphosphoribosylaminopyrimidine deaminase / 5-amino-6-(5-phosphoribosylamino)uracil reductase: SCV20265_0918.
Step 4: 5-Amino-6-(5'-phospho-D-ribitylamino)uracil <=> 5-Amino-6-(1-D-ribitylamino)uracil. 5-Amino-6-(5'-phospho-D-ribitylamino)uracil + H2O <=> 5-Amino-6-(1-D-ribitylamino)uracil + Orthophosphate (R07280, EC 3.1.3.104). Catalysed by FMN hydrolase / 5-amino-6-(5-phospho-D-ribitylamino)uracil phosphatase: SCV20265_6006.
Step 5: New starting compound: D-Ribulose 5-phosphate <=> L-3,4-Dihydroxybutan-2-one 4-phosphate. D-Ribulose 5-phosphate <=> L-3,4-Dihydroxybutan-2-one 4-phosphate + Formate (R07281, EC 4.1.99.12). Catalysed by 3,4-dihydroxy 2-butanone 4-phosphate synthase / GTP cyclohydrolase II: SCV20265_0920.
Step 6: 5-Amino-6-(1-D-ribitylamino)uracil + L-3,4-Dihydroxybutan-2-one 4-phosphate <=> 6,7-Dimethyl-8-(D-ribityl)lumazine. 5-Amino-6-(1-D-ribitylamino)uracil + L-3,4-Dihydroxybutan-2-one 4-phosphate <=> 6,7-Dimethyl-8-(D-ribityl)lumazine + 2 H2O + Orthophosphate (R04457, EC 2.5.1.78). Catalysed by 6,7-dimethyl-8-ribityllumazine synthase: SCV20265_0921.
Step 7: 6,7-Dimethyl-8-(D-ribityl)lumazine <=> Riboflavin. 2 6,7-Dimethyl-8-(D-ribityl)lumazine <=> Riboflavin + 5-Amino-6-(1-D-ribitylamino)uracil (R00066, EC 2.5.1.9). Catalysed by riboflavin synthase: SCV20265_0919.
Step 8: Riboflavin <=> FMN. ATP + Riboflavin <=> ADP + FMN (R00549, EC 2.7.1.26). Catalysed by riboflavin kinase / FMN adenylyltransferase: SCV20265_5189.
Step 9: FMN <=> FAD. ATP + FMN <=> Diphosphate + FAD (R00161, EC 2.7.7.2). Catalysed by riboflavin kinase / FMN adenylyltransferase: SCV20265_5189.

Ubiquinone biosynthesis, prokaryotes, chorismate (+ polyprenyl-PP) => ubiquinol (module M00117, complete in this genome)
Step 1: Chorismate <=> 4-Hydroxybenzoate. 4-Hydroxybenzoate + Pyruvate <=> Chorismate (R01302, EC 4.1.3.40). Catalysed by chorismate lyase: SCV20265_6085.
Step 2: 4-Hydroxybenzoate + all-trans-Polyprenyl diphosphate <=> 4-Hydroxy-3-polyprenylbenzoate. all-trans-Polyprenyl diphosphate + 4-Hydroxybenzoate <=> 4-Hydroxy-3-polyprenylbenzoate + Diphosphate (R05000, EC 2.5.1.39). Catalysed by 4-hydroxybenzoate polyprenyltransferase: SCV20265_6086.
Step 3: 4-Hydroxy-3-polyprenylbenzoate <=> 2-Polyprenylphenol. 2-Polyprenylphenol + CO2 <=> 4-Hydroxy-3-polyprenylbenzoate (R04985, EC 4.1.1.98). Catalysed by 4-hydroxy-3-polyprenylbenzoate decarboxylase: SCV20265_5959; flavin prenyltransferase: SCV20265_0956.
Step 4: 2-Polyprenylphenol <=> 2-Polyprenyl-6-hydroxyphenol. 2-Polyprenylphenol + NADPH + H+ + Oxygen <=> 2-Polyprenyl-6-hydroxyphenol + NADP+ + H2O (R08768, EC 1.14.13.240). Catalysed by 2-polyprenylphenol 6-hydroxylase: SCV20265_5941.
Step 5: 2-Polyprenyl-6-hydroxyphenol <=> 2-Polyprenyl-6-methoxyphenol. 2-Polyprenyl-6-hydroxyphenol + S-Adenosyl-L-methionine <=> 2-Polyprenyl-6-methoxyphenol + S-Adenosyl-L-homocysteine (R08769, EC 2.1.1.222). Catalysed by 2-polyprenyl-6-hydroxyphenyl methylase / 3-demethylubiquinone-9 3-methyltransferase: SCV20265_1889.
Step 6: 2-Polyprenyl-6-methoxyphenol <=> 2-Methoxy-6-all-trans-polyprenyl-1,4-benzoquinol. 2-Polyprenyl-6-methoxyphenol + Oxygen <=> 2-Methoxy-6-all-trans-polyprenyl-1,4-benzoquinol + H2O (R12658, EC 1.14.13.-). Catalysed by 2-octaprenyl-6-methoxyphenol hydroxylase: SCV20265_5943.
Step 7: 2-Methoxy-6-all-trans-polyprenyl-1,4-benzoquinol <=> 5-Methoxy-2-methyl-3-(all-trans-polyprenyl)benzene-1,4-diol. S-Adenosyl-L-methionine + 2-Methoxy-6-all-trans-polyprenyl-1,4-benzoquinol <=> S-Adenosyl-L-homocysteine + 5-Methoxy-2-methyl-3-(all-trans-polyprenyl)benzene-1,4-diol (R09737, EC 2.1.1.201). Catalysed by demethylmenaquinone methyltransferase / 2-methoxy-6-polyprenyl-1,4-benzoquinol methylase: SCV20265_5735.
Step 8: 5-Methoxy-2-methyl-3-(all-trans-polyprenyl)benzene-1,4-diol <=> 3-Demethylubiquinol. 5-Methoxy-2-methyl-3-(all-trans-polyprenyl)benzene-1,4-diol + Reduced acceptor + Oxygen <=> 3-Demethylubiquinol + Acceptor + H2O (R12067, EC 1.14.99.60). Catalysed by 3-demethoxyubiquinol 3-hydroxylase: SCV20265_0667.
Step 9: 3-Demethylubiquinol <=> Ubiquinol. S-Adenosyl-L-methionine + 3-Demethylubiquinol <=> S-Adenosyl-L-homocysteine + Ubiquinol (R12657, EC 2.1.1.64). Catalysed by 2-polyprenyl-6-hydroxyphenyl methylase / 3-demethylubiquinone-9 3-methyltransferase: SCV20265_1889.

Siroheme biosynthesis, glutamyl-tRNA => siroheme (module M00846, complete in this genome)
Step 1: L-Glutamyl-tRNA(Glu) <=> (S)-4-Amino-5-oxopentanoate. Reaction R04109 (SCV20265_5304), as in step 2 of module M00121.
Step 2: (S)-4-Amino-5-oxopentanoate <=> 5-Aminolevulinate. Reaction R02272 (SCV20265_0884, SCV20265_0999, SCV20265_6257), as in step 3 of module M00121.
Step 3: 5-Aminolevulinate <=> Porphobilinogen. Reaction R00036 (SCV20265_5966), as in step 4 of module M00121.
Step 4: Porphobilinogen <=> Hydroxymethylbilane. Reaction R00084 (SCV20265_5984), as in step 5 of module M00121.
Step 5: Hydroxymethylbilane <=> Uroporphyrinogen III. Reaction R03165 (SCV20265_5983), as in step 6 of module M00121.
Step 6: Uroporphyrinogen III <=> Precorrin 2. 2 S-Adenosyl-L-methionine + Uroporphyrinogen III <=> 2 S-Adenosyl-L-homocysteine + Precorrin 2 (R03194, EC 2.1.1.107). Catalysed by uroporphyrin-III C-methyltransferase / precorrin-2 dehydrogenase / sirohydrochlorin ferrochelatase: SCV20265_2643; uroporphyrin-III C-methyltransferase: SCV20265_0537, SCV20265_3630; uroporphyrin-III C-methyltransferase: SCV20265_5982.
Step 7: Precorrin 2 <=> Sirohydrochlorin. Precorrin 2 + NAD+ <=> Sirohydrochlorin + NADH + H+ (R03947, EC 1.3.1.76). Catalysed by uroporphyrin-III C-methyltransferase / precorrin-2 dehydrogenase / sirohydrochlorin ferrochelatase: SCV20265_2643.
Step 8: Sirohydrochlorin <=> Siroheme. Siroheme + 2 H+ <=> Fe2+ + Sirohydrochlorin (R02864, EC 4.99.1.4). Catalysed by uroporphyrin-III C-methyltransferase / precorrin-2 dehydrogenase / sirohydrochlorin ferrochelatase: SCV20265_2643.

Pyocyanine biosynthesis, chorismate => pyocyanine (module M00835, complete in this genome)
Step 1: Chorismate <=> 2-Amino-2-deoxyisochorismate. 2-Amino-2-deoxyisochorismate + L-Glutamate <=> Chorismate + L-Glutamine (R08956, EC 2.6.1.86). Catalysed by 2-amino-4-deoxychorismate synthase: SCV20265_0747, SCV20265_3492.
Step 2: 2-Amino-2-deoxyisochorismate <=> (5S,6S)-6-Amino-5-hydroxycyclohexa-1,3-diene-1-carboxylate. 2-Amino-2-deoxyisochorismate + H2O <=> (5S,6S)-6-Amino-5-hydroxycyclohexa-1,3-diene-1-carboxylate + Pyruvate (R11463, EC 3.3.2.15). Catalysed by trans-2,3-dihydro-3-hydroxyanthranilic acid synthase: SCV20265_0748, SCV20265_3493.
Step 3: (5S,6S)-6-Amino-5-hydroxycyclohexa-1,3-diene-1-carboxylate <=> (1R,6S)-6-Amino-5-oxocyclohex-2-ene-1-carboxylate (R09707, EC 5.3.3.17). Catalysed by trans-2,3-dihydro-3-hydroxyanthranilate isomerase: SCV20265_0746, SCV20265_3491.
Step 4: (1R,6S)-6-Amino-5-oxocyclohex-2-ene-1-carboxylate <=> (1R,5aS,6R)-4a-Hydroxy-1,4,4a,5,5a,6,9,10a-octahydrophenazine-1,6-dicarboxylate. 2 (1R,6S)-6-Amino-5-oxocyclohex-2-ene-1-carboxylate <=> (1R,5aS,6R)-4a-Hydroxy-1,4,4a,5,5a,6,9,10a-octahydrophenazine-1,6-dicarboxylate + H2O (R11568). Catalysed by phenazine biosynthesis protein: SCV20265_0750, SCV20265_0751, SCV20265_3495, SCV20265_3496.
Step 5: (1R,5aS,6R)-4a-Hydroxy-1,4,4a,5,5a,6,9,10a-octahydrophenazine-1,6-dicarboxylate <=> (1R,6R)-1,4,5,5a,6,9-Hexahydrophenazine-1,6-dicarboxylate. (1R,5aS,6R)-4a-Hydroxy-1,4,4a,5,5a,6,9,10a-octahydrophenazine-1,6-dicarboxylate <=> (1R,6R)-1,4,5,5a,6,9-Hexahydrophenazine-1,6-dicarboxylate + H2O (R11569). Catalysed by phenazine biosynthesis protein: SCV20265_0750, SCV20265_0751, SCV20265_3495, SCV20265_3496.
Step 6: (1R,6R)-1,4,5,5a,6,9-Hexahydrophenazine-1,6-dicarboxylate => (1R,10aS)-1,4,10,10a-Tetrahydrophenazine-1-carboxylate. (1R,6R)-1,4,5,5a,6,9-Hexahydrophenazine-1,6-dicarboxylate + Oxygen <=> (1R,10aS)-1,4,10,10a-Tetrahydrophenazine-1-carboxylate + Hydrogen peroxide + CO2 (R11570). Non-enzymatic.
Step 7: (1R,10aS)-1,4,10,10a-Tetrahydrophenazine-1-carboxylate <=> (10aS)-10,10a-Dihydrophenazine-1-carboxylate. (1R,10aS)-1,4,10,10a-Tetrahydrophenazine-1-carboxylate + Oxygen <=> (10aS)-10,10a-Dihydrophenazine-1-carboxylate + Hydrogen peroxide (R11491, EC 1.10.3.16). Catalysed by dihydrophenazinedicarboxylate synthase: SCV20265_0745, SCV20265_3490.
Step 8: (10aS)-10,10a-Dihydrophenazine-1-carboxylate <=> 5,10-Dihydrophenazine-1-carboxylate (R11576). Non-enzymatic.
Step 9: 5,10-Dihydrophenazine-1-carboxylate => Phenazine-1-carboxylate. 5,10-Dihydrophenazine-1-carboxylate + Oxygen <=> Phenazine-1-carboxylate + Hydrogen peroxide (R11577). Non-enzymatic.
Step 10: Phenazine-1-carboxylate <=> 5-Methylphenazine-1-carboxylate. S-Adenosyl-L-methionine + Phenazine-1-carboxylate + H+ <=> S-Adenosyl-L-homocysteine + 5-Methylphenazine-1-carboxylate (R11533, EC 2.1.1.327). Catalysed by phenazine-1-carboxylate N-methyltransferase: SCV20265_0753.
Step 11: 5-Methylphenazine-1-carboxylate <=> Pyocyanine. 5-Methylphenazine-1-carboxylate + NADH + Oxygen <=> Pyocyanine + NAD+ + CO2 + H2O (R11346, EC 1.14.13.218). Catalysed by 5-methylphenazine-1-carboxylate 1-monooxygenase: SCV20265_0744.

Ubiquinone biosynthesis, O2-independent, prokaryotes, chorismate (+ polyprenyl-PP) => ubiquinol (module M00989, complete in this genome)
Step 1: Chorismate <=> 4-Hydroxybenzoate. Reaction R01302 (SCV20265_6085), as in step 1 of module M00117.
Step 2: 4-Hydroxybenzoate + all-trans-Polyprenyl diphosphate <=> 4-Hydroxy-3-polyprenylbenzoate. Reaction R05000 (SCV20265_6086), as in step 2 of module M00117.
Step 3: 4-Hydroxy-3-polyprenylbenzoate <=> 2-Polyprenylphenol. Reaction R04985 (SCV20265_5959, SCV20265_0956), as in step 3 of module M00117.
Step 4: 2-Polyprenylphenol <=> 2-Polyprenyl-6-hydroxyphenol. 2-Polyprenylphenol + Prephenate + Acceptor <=> 2-Polyprenyl-6-hydroxyphenol + Phenylpyruvate + CO2 + Reduced acceptor (R13439, EC 1.97.1.15). Catalysed by 2-(all-trans-polyprenyl)phenol 6-hydroxylase (prephenate) UbiU: SCV20265_1082; 2-(all-trans-polyprenyl)phenol 6-hydroxylase (prephenate) UbiV: SCV20265_1083.
Step 5: 2-Polyprenyl-6-hydroxyphenol <=> 2-Polyprenyl-6-methoxyphenol. Reaction R08769 (SCV20265_1889), as in step 5 of module M00117.
Step 6: 2-Polyprenyl-6-methoxyphenol <=> 2-Methoxy-6-all-trans-polyprenyl-1,4-benzoquinol. 2-Polyprenyl-6-methoxyphenol + Prephenate + Acceptor <=> 2-Methoxy-6-all-trans-polyprenyl-1,4-benzoquinol + Phenylpyruvate + CO2 + Reduced acceptor (R13440, EC 1.97.1.15). Catalysed by 2-(all-trans-polyprenyl)phenol 6-hydroxylase (prephenate) UbiU: SCV20265_1082; 2-(all-trans-polyprenyl)phenol 6-hydroxylase (prephenate) UbiV: SCV20265_1083.
Step 7: 2-Methoxy-6-all-trans-polyprenyl-1,4-benzoquinol <=> 5-Methoxy-2-methyl-3-(all-trans-polyprenyl)benzene-1,4-diol. Reaction R09737 (SCV20265_5735), as in step 7 of module M00117.
Step 8: 5-Methoxy-2-methyl-3-(all-trans-polyprenyl)benzene-1,4-diol <=> 3-Demethylubiquinol. 5-Methoxy-2-methyl-3-(all-trans-polyprenyl)benzene-1,4-diol + Prephenate + Acceptor <=> 3-Demethylubiquinol + Phenylpyruvate + CO2 + Reduced acceptor (R13441, EC 1.97.1.15). Catalysed by 2-(all-trans-polyprenyl)phenol 6-hydroxylase (prephenate) UbiU: SCV20265_1082; 2-(all-trans-polyprenyl)phenol 6-hydroxylase (prephenate) UbiV: SCV20265_1083.
Step 9: 3-Demethylubiquinol <=> Ubiquinol. Reaction R12657 (SCV20265_1889), as in step 9 of module M00117.

PQS (Pseudomonas quinolone signal) biosynthesis, anthranilate (+ octanoyl-CoA) => HHQ => PQS (module M01065, complete in this genome)
Step 1: Anthranilate <=> Anthraniloyl-CoA. ATP + Anthranilate + CoA <=> AMP + Diphosphate + Anthraniloyl-CoA (R00982, EC 6.2.1.32). Catalysed by anthranilate-CoA ligase: SCV20265_4446.
Step 2: Anthraniloyl-CoA <=> S-Anthraniloyl-L-cysteinyl-protein. Anthraniloyl-CoA + L-Cysteinyl-protein <=> S-Anthraniloyl-L-cysteinyl-protein + CoA (R11586, EC 2.3.1.262). Catalysed by anthraniloyl-CoA anthraniloyltransferase: SCV20265_4443.
Step 3: S-Anthraniloyl-L-cysteinyl-protein <=> (2-Aminobenzoyl)acetyl-CoA. S-Anthraniloyl-L-cysteinyl-protein + Malonyl-CoA <=> (2-Aminobenzoyl)acetyl-CoA + CO2 + S-Anthraniloyl-L-cysteinyl-protein (R11587, EC 2.3.1.262). Catalysed by anthraniloyl-CoA anthraniloyltransferase: SCV20265_4443.
Step 4: (2-Aminobenzoyl)acetyl-CoA <=> (2-Aminobenzoyl)acetate. (2-Aminobenzoyl)acetyl-CoA + H2O <=> (2-Aminobenzoyl)acetate + CoA (R11542, EC 3.1.2.32). Catalysed by 2-aminobenzoylacetyl-CoA thioesterase: SCV20265_4442.
Step 5: New starting compound: Octanoyl-CoA <=> S-Octanoyl-L-cysteinyl-protein. Octanoyl-CoA + L-Cysteinyl-protein <=> S-Octanoyl-L-cysteinyl-protein + CoA (R10590, EC 2.3.1.230). Catalysed by 2-heptyl-4(1H)-quinolone synthase subunit PqsB: SCV20265_4445; 2-heptyl-4(1H)-quinolone synthase subunit PqsC: SCV20265_4444.
Step 6: S-Octanoyl-L-cysteinyl-protein + (2-Aminobenzoyl)acetate <=> 1-(2-Aminophenyl)decane-1,3-dione. S-Octanoyl-L-cysteinyl-protein + (2-Aminobenzoyl)acetate <=> 1-(2-Aminophenyl)decane-1,3-dione + CO2 + L-Cysteinyl-protein (R11589, EC 2.3.1.230). Catalysed by 2-heptyl-4(1H)-quinolone synthase subunit PqsB: SCV20265_4445; 2-heptyl-4(1H)-quinolone synthase subunit PqsC: SCV20265_4444.
Step 7: 1-(2-Aminophenyl)decane-1,3-dione <=> 2-Heptyl-4(1H)-quinolone. 1-(2-Aminophenyl)decane-1,3-dione <=> 2-Heptyl-4(1H)-quinolone + H2O (R11590, EC 2.3.1.230). Catalysed by 2-heptyl-4(1H)-quinolone synthase subunit PqsB: SCV20265_4445; 2-heptyl-4(1H)-quinolone synthase subunit PqsC: SCV20265_4444.
Step 8: 2-Heptyl-4(1H)-quinolone <=> 2-Heptyl-3-hydroxy-quinolone. 2-Heptyl-4(1H)-quinolone + NADH + H+ + Oxygen <=> 2-Heptyl-3-hydroxy-quinolone + NAD+ + H2O (R10467, EC 1.14.13.182). Catalysed by 2-heptyl-3-hydroxy-4(1H)-quinolone synthase: SCV20265_2667.

Shikimate pathway, phosphoenolpyruvate + erythrose-4P => chorismate (module M00022, complete in this genome)
Step 1: Phosphoenolpyruvate + D-Erythrose 4-phosphate <=> 2-Dehydro-3-deoxy-D-arabino-heptonate 7-phosphate. Phosphoenolpyruvate + D-Erythrose 4-phosphate + H2O <=> 2-Dehydro-3-deoxy-D-arabino-heptonate 7-phosphate + Orthophosphate (R01826, EC 2.5.1.54). Catalysed by 3-deoxy-7-phosphoheptulonate synthase: SCV20265_0749, SCV20265_2161, SCV20265_2264, SCV20265_3494, SCV20265_3660.
Step 2: 2-Dehydro-3-deoxy-D-arabino-heptonate 7-phosphate <=> 3-Dehydroquinate. 2-Dehydro-3-deoxy-D-arabino-heptonate 7-phosphate <=> 3-Dehydroquinate + Orthophosphate (R03083, EC 4.2.3.4). Catalysed by 3-dehydroquinate synthase: SCV20265_5710.
Step 3: 3-Dehydroquinate <=> 3-Dehydroshikimate. 3-Dehydroquinate <=> 3-Dehydroshikimate + H2O (R03084, EC 4.2.1.10). Catalysed by 3-dehydroquinate dehydratase II: SCV20265_0249, SCV20265_5505.
Step 4: 3-Dehydroshikimate <=> Shikimate. Shikimate + NADP+ <=> 3-Dehydroshikimate + NADPH + H+ (R02413, EC 1.1.1.25). Catalysed by shikimate dehydrogenase: SCV20265_0024.
Step 5: Shikimate <=> Shikimate 3-phosphate. ATP + Shikimate <=> ADP + Shikimate 3-phosphate (R02412, EC 2.7.1.71). Catalysed by shikimate kinase: SCV20265_5711.
Step 6: Shikimate 3-phosphate <=> 5-O-(1-Carboxyvinyl)-3-phosphoshikimate. Phosphoenolpyruvate + Shikimate 3-phosphate <=> Orthophosphate + 5-O-(1-Carboxyvinyl)-3-phosphoshikimate (R03460, EC 2.5.1.19). Catalysed by cyclohexadieny/prephenate dehydrogenase / 3-phosphoshikimate 1-carboxyvinyltransferase: SCV20265_1896.
Step 7: 5-O-(1-Carboxyvinyl)-3-phosphoshikimate <=> Chorismate. 5-O-(1-Carboxyvinyl)-3-phosphoshikimate <=> Chorismate + Orthophosphate (R01714, EC 4.2.3.5). Catalysed by chorismate synthase: SCV20265_3730.

Tryptophan biosynthesis, chorismate => tryptophan (module M00023, complete in this genome)
Step 1: Chorismate <=> Anthranilate. Chorismate + Ammonia <=> Anthranilate + Pyruvate + H2O (R00985, EC 4.1.3.27). Catalysed by anthranilate synthase component I: SCV20265_0640, SCV20265_4441; anthranilate synthase component II: SCV20265_0661, SCV20265_4440. Alternatively: Chorismate + L-Glutamine <=> Anthranilate + Pyruvate + L-Glutamate (R00986, EC 4.1.3.27). Catalysed by anthranilate synthase component I: SCV20265_0640, SCV20265_4441; anthranilate synthase component II: SCV20265_0661, SCV20265_4440.
Step 2: Anthranilate <=> N-(5-Phospho-D-ribosyl)anthranilate. N-(5-Phospho-D-ribosyl)anthranilate + Diphosphate <=> Anthranilate + 5-Phospho-alpha-D-ribose 1-diphosphate (R01073, EC 2.4.2.18). Catalysed by anthranilate phosphoribosyltransferase: SCV20265_0662.
Step 3: N-(5-Phospho-D-ribosyl)anthranilate <=> 1-(2-Carboxyphenylamino)-1-deoxy-D-ribulose 5-phosphate (R03509, EC 5.3.1.24). Catalysed by phosphoribosylanthranilate isomerase: SCV20265_1935.
Step 4: 1-(2-Carboxyphenylamino)-1-deoxy-D-ribulose 5-phosphate <=> Indoleglycerol phosphate. 1-(2-Carboxyphenylamino)-1-deoxy-D-ribulose 5-phosphate <=> Indoleglycerol phosphate + CO2 + H2O (R03508, EC 4.1.1.48). Catalysed by indole-3-glycerol phosphate synthase: SCV20265_0663.
Step 5: Indoleglycerol phosphate <=> L-Tryptophan. L-Serine + Indoleglycerol phosphate <=> L-Tryptophan + D-Glyceraldehyde 3-phosphate + H2O (R02722, EC 4.2.1.20). Catalysed by tryptophan synthase alpha chain: SCV20265_0035; tryptophan synthase beta chain: SCV20265_0036.

Threonine biosynthesis, aspartate => homoserine => threonine (module M00018, complete in this genome)
Step 1: L-Aspartate <=> 4-Phospho-L-aspartate. ATP + L-Aspartate <=> ADP + 4-Phospho-L-aspartate (R00480, EC 2.7.2.4). Catalysed by aspartate kinase: SCV20265_4620.
Step 2: 4-Phospho-L-aspartate <=> L-Aspartate 4-semialdehyde. L-Aspartate 4-semialdehyde + Orthophosphate + NADP+ <=> 4-Phospho-L-aspartate + NADPH + H+ (R02291, EC 1.2.1.11). Catalysed by aspartate-semialdehyde dehydrogenase: SCV20265_1931.
Step 3: L-Aspartate 4-semialdehyde <=> L-Homoserine. L-Homoserine + NAD+ <=> L-Aspartate 4-semialdehyde + NADH + H+ (R01773, EC 1.1.1.3). Catalysed by homoserine dehydrogenase: SCV20265_1272. Alternatively: L-Homoserine + NADP+ <=> L-Aspartate 4-semialdehyde + NADPH + H+ (R01775, EC 1.1.1.3). Catalysed by homoserine dehydrogenase: SCV20265_1272.
Step 4: L-Homoserine <=> O-Phospho-L-homoserine. ATP + L-Homoserine <=> ADP + O-Phospho-L-homoserine (R01771, EC 2.7.1.39). Catalysed by phosphoserine / homoserine phosphotransferase: SCV20265_3653; homoserine kinase type II: SCV20265_6229.
Step 5: O-Phospho-L-homoserine <=> L-Threonine. O-Phospho-L-homoserine + H2O <=> L-Threonine + Orthophosphate (R01466, EC 4.2.3.1). Catalysed by threonine synthase: SCV20265_1273.

Pantothenate biosynthesis, valine/L-aspartate => pantothenate (module M00119, complete in this genome)
Step 1: L-Valine <=> 3-Methyl-2-oxobutanoic acid. Reaction R01214 (SCV20265_5681), as in step 5 of module M00019.
Step 2: 3-Methyl-2-oxobutanoic acid <=> 2-Dehydropantoate. 5,10-Methylenetetrahydrofolate + 3-Methyl-2-oxobutanoic acid + H2O <=> Tetrahydrofolate + 2-Dehydropantoate (R01226, EC 2.1.2.11). Catalysed by 3-methyl-2-oxobutanoate hydroxymethyltransferase: SCV20265_3814, SCV20265_5383.
Step 3: 2-Dehydropantoate <=> (R)-Pantoate. (R)-Pantoate + NADP+ <=> 2-Dehydropantoate + NADPH + H+ (R02472, EC 1.1.1.169). Catalysed by 2-dehydropantoate 2-reductase: SCV20265_3658, SCV20265_4971.
Step 4: New starting compound: L-Aspartate <=> beta-Alanine. L-Aspartate <=> beta-Alanine + CO2 (R00489, EC 4.1.1.11). Catalysed by aspartate 1-decarboxylase: SCV20265_5385.
Step 5: (R)-Pantoate + beta-Alanine <=> Pantothenate. ATP + (R)-Pantoate + beta-Alanine <=> AMP + Diphosphate + Pantothenate (R02473, EC 6.3.2.1). Catalysed by pantoate--beta-alanine ligase: SCV20265_5384.

Leucine biosynthesis, 2-oxoisovalerate => 2-oxoisocaproate (module M00432, complete in this genome)
Step 1: 3-Methyl-2-oxobutanoic acid + Acetyl-CoA <=> alpha-Isopropylmalate. alpha-Isopropylmalate + CoA <=> Acetyl-CoA + 3-Methyl-2-oxobutanoic acid + H2O (R01213, EC 2.3.3.13). Catalysed by 2-isopropylmalate synthase: SCV20265_1207.
Step 2: alpha-Isopropylmalate <=> (2R,3S)-3-Isopropylmalate. alpha-Isopropylmalate <=> 2-Isopropylmaleate + H2O (R03968, EC 4.2.1.33). Catalysed by 3-isopropylmalate/(R)-2-methylmalate dehydratase large subunit: SCV20265_1927; 3-isopropylmalate/(R)-2-methylmalate dehydratase small subunit: SCV20265_1928. Then: (2R,3S)-3-Isopropylmalate <=> 2-Isopropylmaleate + H2O (R04001, EC 4.2.1.33). Catalysed by 3-isopropylmalate/(R)-2-methylmalate dehydratase large subunit: SCV20265_1927; 3-isopropylmalate/(R)-2-methylmalate dehydratase small subunit: SCV20265_1928.
Step 3: (2R,3S)-3-Isopropylmalate => 4-Methyl-2-oxopentanoate. (2R,3S)-3-Isopropylmalate + NAD+ <=> (2S)-2-Isopropyl-3-oxosuccinate + NADH + H+ (R04426, EC 1.1.1.85). Catalysed by 3-isopropylmalate dehydrogenase: SCV20265_1930. Then: 4-Methyl-2-oxopentanoate + CO2 <=> (2S)-2-Isopropyl-3-oxosuccinate (R01652). Non-enzymatic.

dTDP-L-Rha biosynthesis, Glc-1P => dTDP-L-Rha (module M00793, complete in this genome)
Step 1: D-Glucose 1-phosphate <=> dTDP-glucose. dTTP + D-Glucose 1-phosphate <=> Diphosphate + dTDP-glucose (R02328, EC 2.7.7.24). Catalysed by glucose-1-phosphate thymidylyltransferase: SCV20265_5881.
Step 2: dTDP-glucose <=> dTDP-4-oxo-6-deoxy-D-glucose. dTDP-glucose <=> dTDP-4-oxo-6-deoxy-D-glucose + H2O (R06513, EC 4.2.1.46). Catalysed by dTDP-glucose 4,6-dehydratase: SCV20265_5879.
Step 3: dTDP-4-oxo-6-deoxy-D-glucose <=> dTDP-4-dehydro-beta-L-rhamnose (R06514, EC 5.1.3.13). Catalysed by dTDP-4-dehydrorhamnose 3,5-epimerase: SCV20265_5882.
Step 4: dTDP-4-dehydro-beta-L-rhamnose <=> dTDP-L-rhamnose. dTDP-L-rhamnose + NADP+ <=> dTDP-4-dehydro-beta-L-rhamnose + NADPH + H+ (R02777, EC 1.1.1.133). Catalysed by dTDP-4-dehydrorhamnose reductase: SCV20265_0904, SCV20265_5880.

Phenylalanine biosynthesis, chorismate => phenylpyruvate => phenylalanine (module M00024, complete in this genome)
Step 1: Chorismate <=> Prephenate (R01715, EC 5.4.99.5). Catalysed by chorismate mutase: SCV20265_5903; chorismate mutase / prephenate dehydratase: SCV20265_1894.
Step 2: Prephenate <=> Phenylpyruvate. Prephenate <=> Phenylpyruvate + H2O + CO2 (R01373, EC 4.2.1.51, 4.2.1.91). Catalysed by cyclohexadienyl dehydratase: SCV20265_1567; chorismate mutase / prephenate dehydratase: SCV20265_1894.
Step 3: Phenylpyruvate <=> L-Phenylalanine. L-Phenylalanine + 2-Oxoglutarate <=> Phenylpyruvate + L-Glutamate (R00694, EC 2.6.1.1, 2.6.1.57, 2.6.1.9). Catalysed by aspartate aminotransferase: SCV20265_4655; histidinol-phosphate aminotransferase: SCV20265_1895, SCV20265_2776, SCV20265_5073; aromatic-amino-acid transaminase: SCV20265_1909.

Tyrosine biosynthesis, chorismate => arogenate => tyrosine (module M00040, complete in this genome)
Step 1: Chorismate <=> Prephenate. Reaction R01715 (SCV20265_5903, SCV20265_1894), as in step 1 of module M00024.
Step 2: Prephenate <=> L-Arogenate. Oxaloacetate + L-Arogenate <=> L-Aspartate + Prephenate (R01731, EC 2.6.1.57). Catalysed by aromatic-amino-acid transaminase: SCV20265_1909.
Step 3: L-Arogenate <=> L-Tyrosine. L-Arogenate + NAD+ <=> L-Tyrosine + CO2 + NADH + H+ (R00732, EC 1.3.1.43). Catalysed by cyclohexadieny/prephenate dehydrogenase / 3-phosphoshikimate 1-carboxyvinyltransferase: SCV20265_1896.

Cysteine biosynthesis, serine => cysteine (module M00021, complete in this genome)
Step 1: L-Serine <=> O-Acetyl-L-serine. L-Serine + Acetyl-CoA <=> O-Acetyl-L-serine + CoA (R00586, EC 2.3.1.30). Catalysed by serine O-acetyltransferase: SCV20265_1183.
